AGORA 1.03 Corynebacterium propinquum DSM 44285: Nucleotide salvage pathway
Organism: Corynebacterium propinquum DSM 44285
4 reactions and 4 genes.

reaction | equation | compartment | EC | gene rule | PMID
ADPT: Adenine Phosphoribosyltransferase | Adenine + 5-Phospho-alpha-D-ribose 1-diphosphate -> AMP + Diphosphate | cytosol | 2.4.2.7, 2.4.2.8 | g.29586.CDS.624 | -
GUAPRT: Guanine Phosphoribosyltransferase | Guanine + 5-Phospho-alpha-D-ribose 1-diphosphate -> GMP + Diphosphate | cytosol | 2.4.2.22, 2.4.2.7, 2.4.2.8 | g.29586.CDS.1320 | -
HXPRT: Hypoxanthine Phosphoribosyltransferase (Hypoxanthine) | Hypoxanthine + 5-Phospho-alpha-D-ribose 1-diphosphate -> IMP + Diphosphate | cytosol | 2.4.2.8 | g.29586.CDS.1320 | -
UPPRT: uracil phosphoribosyltransferase | 5-Phospho-alpha-D-ribose 1-diphosphate + uracil -> Diphosphate + UMP | cytosol | 2.4.2.9 | (g.29586.CDS.878 or g.29586.CDS.2153) and g.29586.CDS.878 | -